# Fatty acid metabolism - Fusarium pseudograminearum
KEGG pathway fpu01212
Organism: Fusarium pseudograminearum (Eukaryotes > Fungi > Ascomycetes > Sordariomycetes)
Genes are placed on KEGG's reference pathway by orthology. The organism may not use every step.
Class: Pathway map

[Fatty acid biosynthesis, elongation (module M00083, complete in this genome)]
1. Acetyl-[acyl-carrier protein] + Malonyl-[acyl-carrier protein] => Acetoacetyl-[acp]. Acetyl-[acyl-carrier protein] + Malonyl-[acyl-carrier protein] <=> Acetoacetyl-[acp] + CO2 + Acyl-carrier protein (R04355, EC 2.3.1.179, 2.3.1.86). Catalysed by fatty acid synthase subunit alpha, fungi type: FPSE_07169, FPSE_07819; 3-oxoacyl-[acyl-carrier-protein] synthase II: KSA1 (FPSE_03154).
2. Acetoacetyl-[acp] => (3R)-3-Hydroxybutanoyl-[acyl-carrier protein]. (3R)-3-Hydroxybutanoyl-[acyl-carrier protein] + NADP+ <=> Acetoacetyl-[acp] + NADPH + H+ (R04533, EC 1.1.1.100, 2.3.1.86). Catalysed by 3-oxoacyl-[acyl-carrier protein] reductase: FPSE_02819, FPSE_02943, FPSE_05233, FPSE_06645, FPSE_10111, FPSE_11237; fatty acid synthase subunit alpha, fungi type: FPSE_07169, FPSE_07819.
3. (3R)-3-Hydroxybutanoyl-[acyl-carrier protein] => But-2-enoyl-[acyl-carrier protein]. (3R)-3-Hydroxybutanoyl-[acyl-carrier protein] <=> But-2-enoyl-[acyl-carrier protein] + H2O (R04428, EC 2.3.1.86). Catalysed by fatty acid synthase subunit beta, fungi type: FPSE_07168, FPSE_07818.
4. But-2-enoyl-[acyl-carrier protein] => Butyryl-[acp]. Butyryl-[acp] + NADP+ <=> But-2-enoyl-[acyl-carrier protein] + NADPH + H+ (R04430, EC 2.3.1.86, 1.3.1.-). Catalysed by fatty acid synthase subunit beta, fungi type: FPSE_07168, FPSE_07818; mitochondrial enoyl-[acyl-carrier protein] reductase / trans-2-enoyl-CoA reductase: FPSE_10171.
5. Butyryl-[acp] + Malonyl-[acyl-carrier protein] => 3-Oxohexanoyl-[acp]. Butyryl-[acp] + Malonyl-[acyl-carrier protein] <=> 3-Oxohexanoyl-[acp] + CO2 + Acyl-carrier protein (R04952, EC 2.3.1.179, 2.3.1.86). Catalysed by fatty acid synthase subunit alpha, fungi type: FPSE_07169, FPSE_07819; 3-oxoacyl-[acyl-carrier-protein] synthase II: KSA1.
6. 3-Oxohexanoyl-[acp] => (3R)-3-Hydroxyhexanoyl-[acyl-carrier protein]. (3R)-3-Hydroxyhexanoyl-[acyl-carrier protein] + NADP+ <=> 3-Oxohexanoyl-[acp] + NADPH + H+ (R04953, EC 1.1.1.100, 2.3.1.86). Catalysed by 3-oxoacyl-[acyl-carrier protein] reductase: FPSE_02819, FPSE_02943, FPSE_05233, FPSE_06645, FPSE_10111, FPSE_11237; fatty acid synthase subunit alpha, fungi type: FPSE_07169, FPSE_07819.
7. (3R)-3-Hydroxyhexanoyl-[acyl-carrier protein] => trans-Hex-2-enoyl-[acp]. (3R)-3-Hydroxyhexanoyl-[acyl-carrier protein] <=> trans-Hex-2-enoyl-[acp] + H2O (R04954, EC 2.3.1.86). Catalysed by fatty acid synthase subunit beta, fungi type: FPSE_07168, FPSE_07818.
8. trans-Hex-2-enoyl-[acp] => Hexanoyl-[acp]. Hexanoyl-[acp] + NADP+ <=> trans-Hex-2-enoyl-[acp] + NADPH + H+ (R04956, EC 2.3.1.86, 1.3.1.-). Catalysed by fatty acid synthase subunit beta, fungi type: FPSE_07168, FPSE_07818; mitochondrial enoyl-[acyl-carrier protein] reductase / trans-2-enoyl-CoA reductase: FPSE_10171.
9. Hexanoyl-[acp] + Malonyl-[acyl-carrier protein] => 3-Oxooctanoyl-[acp]. Hexanoyl-[acp] + Malonyl-[acyl-carrier protein] <=> 3-Oxooctanoyl-[acp] + CO2 + Acyl-carrier protein (R04957, EC 2.3.1.179, 2.3.1.86). Catalysed by fatty acid synthase subunit alpha, fungi type: FPSE_07169, FPSE_07819; 3-oxoacyl-[acyl-carrier-protein] synthase II: KSA1.
10. 3-Oxooctanoyl-[acp] => (3R)-3-Hydroxyoctanoyl-[acyl-carrier protein]. (3R)-3-Hydroxyoctanoyl-[acyl-carrier protein] + NADP+ <=> 3-Oxooctanoyl-[acp] + NADPH + H+ (R04536, EC 1.1.1.100, 2.3.1.86). Catalysed by 3-oxoacyl-[acyl-carrier protein] reductase: FPSE_02819, FPSE_02943, FPSE_05233, FPSE_06645, FPSE_10111, FPSE_11237; fatty acid synthase subunit alpha, fungi type: FPSE_07169, FPSE_07819.
11. (3R)-3-Hydroxyoctanoyl-[acyl-carrier protein] => trans-Oct-2-enoyl-[acp]. (3R)-3-Hydroxyoctanoyl-[acyl-carrier protein] <=> trans-Oct-2-enoyl-[acp] + H2O (R04537, EC 2.3.1.86). Catalysed by fatty acid synthase subunit beta, fungi type: FPSE_07168, FPSE_07818.
12. trans-Oct-2-enoyl-[acp] => Octanoyl-[acp]. Octanoyl-[acp] + NADP+ <=> trans-Oct-2-enoyl-[acp] + NADPH + H+ (R04959, EC 2.3.1.86, 1.3.1.-). Catalysed by fatty acid synthase subunit beta, fungi type: FPSE_07168, FPSE_07818; mitochondrial enoyl-[acyl-carrier protein] reductase / trans-2-enoyl-CoA reductase: FPSE_10171.
13. Octanoyl-[acp] + Malonyl-[acyl-carrier protein] => 3-Oxodecanoyl-[acp]. Octanoyl-[acp] + Malonyl-[acyl-carrier protein] <=> 3-Oxodecanoyl-[acp] + CO2 + Acyl-carrier protein (R04960, EC 2.3.1.179, 2.3.1.86). Catalysed by fatty acid synthase subunit alpha, fungi type: FPSE_07169, FPSE_07819; 3-oxoacyl-[acyl-carrier-protein] synthase II: KSA1.
14. 3-Oxodecanoyl-[acp] => (3R)-3-Hydroxydecanoyl-[acyl-carrier protein]. (3R)-3-Hydroxydecanoyl-[acyl-carrier protein] + NADP+ <=> 3-Oxodecanoyl-[acp] + NADPH (R04534, EC 1.1.1.100, 2.3.1.86). Catalysed by 3-oxoacyl-[acyl-carrier protein] reductase: FPSE_02819, FPSE_02943, FPSE_05233, FPSE_06645, FPSE_10111, FPSE_11237; fatty acid synthase subunit alpha, fungi type: FPSE_07169, FPSE_07819.
15. (3R)-3-Hydroxydecanoyl-[acyl-carrier protein] => trans-Dec-2-enoyl-[acp]. (3R)-3-Hydroxydecanoyl-[acyl-carrier protein] <=> trans-Dec-2-enoyl-[acp] + H2O (R04535, EC 2.3.1.86). Catalysed by fatty acid synthase subunit beta, fungi type: FPSE_07168, FPSE_07818.
16. trans-Dec-2-enoyl-[acp] => Decanoyl-[acp]. Decanoyl-[acp] + NADP+ <=> trans-Dec-2-enoyl-[acp] + NADPH + H+ (R04962, EC 2.3.1.86, 1.3.1.-). Catalysed by fatty acid synthase subunit beta, fungi type: FPSE_07168, FPSE_07818; mitochondrial enoyl-[acyl-carrier protein] reductase / trans-2-enoyl-CoA reductase: FPSE_10171.
17. Decanoyl-[acp] + Malonyl-[acyl-carrier protein] => 3-Oxododecanoyl-[acp]. Decanoyl-[acp] + Malonyl-[acyl-carrier protein] <=> 3-Oxododecanoyl-[acp] + CO2 + Acyl-carrier protein (R04963, EC 2.3.1.179, 2.3.1.86). Catalysed by fatty acid synthase subunit alpha, fungi type: FPSE_07169, FPSE_07819; 3-oxoacyl-[acyl-carrier-protein] synthase II: KSA1.
18. 3-Oxododecanoyl-[acp] => (3R)-3-Hydroxydodecanoyl-[acyl-carrier protein]. (3R)-3-Hydroxydodecanoyl-[acyl-carrier protein] + NADP+ <=> 3-Oxododecanoyl-[acp] + NADPH + H+ (R04964, EC 1.1.1.100, 2.3.1.86). Catalysed by 3-oxoacyl-[acyl-carrier protein] reductase: FPSE_02819, FPSE_02943, FPSE_05233, FPSE_06645, FPSE_10111, FPSE_11237; fatty acid synthase subunit alpha, fungi type: FPSE_07169, FPSE_07819.
19. (3R)-3-Hydroxydodecanoyl-[acyl-carrier protein] => trans-Dodec-2-enoyl-[acp]. (3R)-3-Hydroxydodecanoyl-[acyl-carrier protein] <=> trans-Dodec-2-enoyl-[acp] + H2O (R04965, EC 2.3.1.86). Catalysed by fatty acid synthase subunit beta, fungi type: FPSE_07168, FPSE_07818.
20. trans-Dodec-2-enoyl-[acp] => Dodecanoyl-[acyl-carrier protein]. Dodecanoyl-[acyl-carrier protein] + NADP+ <=> trans-Dodec-2-enoyl-[acp] + NADPH + H+ (R04725, EC 2.3.1.86, 1.3.1.-). Catalysed by fatty acid synthase subunit beta, fungi type: FPSE_07168, FPSE_07818; mitochondrial enoyl-[acyl-carrier protein] reductase / trans-2-enoyl-CoA reductase: FPSE_10171.
21. Dodecanoyl-[acyl-carrier protein] + Malonyl-[acyl-carrier protein] => 3-Oxotetradecanoyl-[acp]. Dodecanoyl-[acyl-carrier protein] + Malonyl-[acyl-carrier protein] <=> 3-Oxotetradecanoyl-[acp] + CO2 + Acyl-carrier protein (R04726, EC 2.3.1.179, 2.3.1.86). Catalysed by fatty acid synthase subunit alpha, fungi type: FPSE_07169, FPSE_07819; 3-oxoacyl-[acyl-carrier-protein] synthase II: KSA1.
22. 3-Oxotetradecanoyl-[acp] => (3R)-3-Hydroxytetradecanoyl-[acyl-carrier protein]. (3R)-3-Hydroxytetradecanoyl-[acyl-carrier protein] + NADP+ <=> 3-Oxotetradecanoyl-[acp] + NADPH + H+ (R04566, EC 1.1.1.100, 2.3.1.86). Catalysed by 3-oxoacyl-[acyl-carrier protein] reductase: FPSE_02819, FPSE_02943, FPSE_05233, FPSE_06645, FPSE_10111, FPSE_11237; fatty acid synthase subunit alpha, fungi type: FPSE_07169, FPSE_07819.
23. (3R)-3-Hydroxytetradecanoyl-[acyl-carrier protein] => trans-Tetradec-2-enoyl-[acp]. (3R)-3-Hydroxytetradecanoyl-[acyl-carrier protein] <=> trans-Tetradec-2-enoyl-[acp] + H2O (R04568, EC 2.3.1.86). Catalysed by fatty acid synthase subunit beta, fungi type: FPSE_07168, FPSE_07818.
24. trans-Tetradec-2-enoyl-[acp] => Tetradecanoyl-[acp]. Tetradecanoyl-[acp] + NADP+ <=> trans-Tetradec-2-enoyl-[acp] + NADPH + H+ (R04967, EC 2.3.1.86, 1.3.1.-). Catalysed by fatty acid synthase subunit beta, fungi type: FPSE_07168, FPSE_07818; mitochondrial enoyl-[acyl-carrier protein] reductase / trans-2-enoyl-CoA reductase: FPSE_10171.
25. Tetradecanoyl-[acp] + Malonyl-[acyl-carrier protein] => 3-Oxohexadecanoyl-[acp]. Tetradecanoyl-[acp] + Malonyl-[acyl-carrier protein] <=> 3-Oxohexadecanoyl-[acp] + CO2 + Acyl-carrier protein (R04968, EC 2.3.1.179, 2.3.1.86). Catalysed by fatty acid synthase subunit alpha, fungi type: FPSE_07169, FPSE_07819; 3-oxoacyl-[acyl-carrier-protein] synthase II: KSA1.
26. 3-Oxohexadecanoyl-[acp] => (3R)-3-Hydroxypalmitoyl-[acyl-carrier protein]. (3R)-3-Hydroxypalmitoyl-[acyl-carrier protein] + NADP+ <=> 3-Oxohexadecanoyl-[acp] + NADPH + H+ (R04543, EC 1.1.1.100, 2.3.1.86). Catalysed by 3-oxoacyl-[acyl-carrier protein] reductase: FPSE_02819, FPSE_02943, FPSE_05233, FPSE_06645, FPSE_10111, FPSE_11237; fatty acid synthase subunit alpha, fungi type: FPSE_07169, FPSE_07819.
27. (3R)-3-Hydroxypalmitoyl-[acyl-carrier protein] => trans-Hexadec-2-enoyl-[acp]. (3R)-3-Hydroxypalmitoyl-[acyl-carrier protein] <=> trans-Hexadec-2-enoyl-[acp] + H2O (R04544, EC 2.3.1.86). Catalysed by fatty acid synthase subunit beta, fungi type: FPSE_07168, FPSE_07818.
28. trans-Hexadec-2-enoyl-[acp] => Hexadecanoyl-[acp]. Hexadecanoyl-[acp] + NADP+ <=> trans-Hexadec-2-enoyl-[acp] + NADPH + H+ (R04970, EC 2.3.1.86, 1.3.1.-). Catalysed by fatty acid synthase subunit beta, fungi type: FPSE_07168, FPSE_07818; mitochondrial enoyl-[acyl-carrier protein] reductase / trans-2-enoyl-CoA reductase: FPSE_10171.

[beta-Oxidation (module M00087, complete in this genome)]
1. Palmitoyl-CoA => trans-Hexadec-2-enoyl-CoA. Palmitoyl-CoA + FAD <=> trans-Hexadec-2-enoyl-CoA + FADH2 (R01279, EC 1.3.3.6, 1.3.8.7). Catalysed by acyl-CoA oxidase: FPSE_03840; acyl-CoA dehydrogenase: FPSE_06537, FPSE_12425.
2. trans-Hexadec-2-enoyl-CoA <=> (S)-3-Hydroxyhexadecanoyl-CoA. (S)-3-Hydroxyhexadecanoyl-CoA <=> trans-Hexadec-2-enoyl-CoA + H2O (R04738, EC 4.2.1.17). Catalysed by enoyl-CoA hydratase: FPSE_01090, FPSE_07625, FPSE_08414.
3. (S)-3-Hydroxyhexadecanoyl-CoA <=> 3-Oxopalmitoyl-CoA. (S)-3-Hydroxyhexadecanoyl-CoA + NAD+ <=> 3-Oxopalmitoyl-CoA + NADH + H+ (R04737, EC 1.1.1.35). Catalysed by 3-hydroxyacyl-CoA dehydrogenase: FPSE_08132.
4. 3-Oxopalmitoyl-CoA <=> Tetradecanoyl-CoA + Acetyl-CoA. Tetradecanoyl-CoA + Acetyl-CoA <=> CoA + 3-Oxopalmitoyl-CoA (R03991, EC 2.3.1.16). Catalysed by acetyl-CoA acyltransferase 1: FPSE_08745, FPSE_09520, FPSE_10745.
5. Tetradecanoyl-CoA => trans-Tetradec-2-enoyl-CoA. Tetradecanoyl-CoA + FAD <=> trans-Tetradec-2-enoyl-CoA + FADH2 (R03990, EC 1.3.3.6, 1.3.8.7). Catalysed by acyl-CoA oxidase: FPSE_03840; acyl-CoA dehydrogenase: FPSE_06537, FPSE_12425.
6. trans-Tetradec-2-enoyl-CoA <=> (S)-3-Hydroxytetradecanoyl-CoA. (S)-3-Hydroxytetradecanoyl-CoA <=> trans-Tetradec-2-enoyl-CoA + H2O (R04740, EC 4.2.1.17). Catalysed by enoyl-CoA hydratase: FPSE_01090, FPSE_07625, FPSE_08414.
7. (S)-3-Hydroxytetradecanoyl-CoA <=> 3-Oxotetradecanoyl-CoA. (S)-3-Hydroxytetradecanoyl-CoA + NAD+ <=> 3-Oxotetradecanoyl-CoA + NADH (R04739, EC 1.1.1.35). Catalysed by 3-hydroxyacyl-CoA dehydrogenase: FPSE_08132.
8. 3-Oxotetradecanoyl-CoA <=> Lauroyl-CoA + Acetyl-CoA. Lauroyl-CoA + Acetyl-CoA <=> CoA + 3-Oxotetradecanoyl-CoA (R03858, EC 2.3.1.16). Catalysed by acetyl-CoA acyltransferase 1: FPSE_08745, FPSE_09520, FPSE_10745.
9. Lauroyl-CoA => 2-trans-Dodecenoyl-CoA. Lauroyl-CoA + FAD <=> 2-trans-Dodecenoyl-CoA + FADH2 (R03857, EC 1.3.3.6, 1.3.8.7). Catalysed by acyl-CoA oxidase: FPSE_03840; acyl-CoA dehydrogenase: FPSE_06537, FPSE_12425.
10. 2-trans-Dodecenoyl-CoA <=> (S)-3-Hydroxydodecanoyl-CoA. (S)-3-Hydroxydodecanoyl-CoA <=> 2-trans-Dodecenoyl-CoA + H2O (R04170, EC 4.2.1.17). Catalysed by enoyl-CoA hydratase: FPSE_01090, FPSE_07625, FPSE_08414.
11. (S)-3-Hydroxydodecanoyl-CoA <=> 3-Oxododecanoyl-CoA. (S)-3-Hydroxydodecanoyl-CoA + NAD+ <=> 3-Oxododecanoyl-CoA + NADH + H+ (R04741, EC 1.1.1.35). Catalysed by 3-hydroxyacyl-CoA dehydrogenase: FPSE_08132.
12. 3-Oxododecanoyl-CoA <=> Decanoyl-CoA + Acetyl-CoA. Decanoyl-CoA + Acetyl-CoA <=> CoA + 3-Oxododecanoyl-CoA (R04742, EC 2.3.1.16). Catalysed by acetyl-CoA acyltransferase 1: FPSE_08745, FPSE_09520, FPSE_10745.
13. Decanoyl-CoA => trans-Dec-2-enoyl-CoA. Decanoyl-CoA + FAD <=> trans-Dec-2-enoyl-CoA + FADH2 (R04754, EC 1.3.3.6, 1.3.8.7). Catalysed by acyl-CoA oxidase: FPSE_03840; acyl-CoA dehydrogenase: FPSE_06537, FPSE_12425.
14. trans-Dec-2-enoyl-CoA <=> (S)-Hydroxydecanoyl-CoA. (S)-Hydroxydecanoyl-CoA <=> trans-Dec-2-enoyl-CoA + H2O (R04744, EC 4.2.1.17). Catalysed by enoyl-CoA hydratase: FPSE_01090, FPSE_07625, FPSE_08414.
15. (S)-Hydroxydecanoyl-CoA <=> 3-Oxodecanoyl-CoA. (S)-Hydroxydecanoyl-CoA + NAD+ <=> 3-Oxodecanoyl-CoA + NADH + H+ (R04743, EC 1.1.1.35). Catalysed by 3-hydroxyacyl-CoA dehydrogenase: FPSE_08132.
16. 3-Oxodecanoyl-CoA <=> Octanoyl-CoA + Acetyl-CoA. Octanoyl-CoA + Acetyl-CoA <=> CoA + 3-Oxodecanoyl-CoA (R03778, EC 2.3.1.16). Catalysed by acetyl-CoA acyltransferase 1: FPSE_08745, FPSE_09520, FPSE_10745.
17. Octanoyl-CoA => trans-Oct-2-enoyl-CoA. Octanoyl-CoA + FAD <=> trans-Oct-2-enoyl-CoA + FADH2 (R03777, EC 1.3.3.6, 1.3.8.7). Catalysed by acyl-CoA oxidase: FPSE_03840; acyl-CoA dehydrogenase: FPSE_06537, FPSE_12425.
18. trans-Oct-2-enoyl-CoA <=> (S)-3-Hydroxyoctanoyl-CoA. (S)-3-Hydroxyoctanoyl-CoA <=> trans-Oct-2-enoyl-CoA + H2O (R04746, EC 4.2.1.17). Catalysed by enoyl-CoA hydratase: FPSE_01090, FPSE_07625, FPSE_08414.
19. (S)-3-Hydroxyoctanoyl-CoA <=> 3-Oxooctanoyl-CoA. (S)-3-Hydroxyoctanoyl-CoA + NAD+ <=> 3-Oxooctanoyl-CoA + NADH + H+ (R04745, EC 1.1.1.35). Catalysed by 3-hydroxyacyl-CoA dehydrogenase: FPSE_08132.
20. 3-Oxooctanoyl-CoA <=> Hexanoyl-CoA + Acetyl-CoA. Hexanoyl-CoA + Acetyl-CoA <=> CoA + 3-Oxooctanoyl-CoA (R04747, EC 2.3.1.16). Catalysed by acetyl-CoA acyltransferase 1: FPSE_08745, FPSE_09520, FPSE_10745.
21. Hexanoyl-CoA => trans-Hex-2-enoyl-CoA. Hexanoyl-CoA + FAD <=> trans-Hex-2-enoyl-CoA + FADH2 (R04751, EC 1.3.3.6, 1.3.8.5, 1.3.8.7). Catalysed by acyl-CoA oxidase: FPSE_03840; acyl-CoA dehydrogenase: FPSE_06537, FPSE_12425; short-chain 2-methylacyl-CoA dehydrogenase: FPSE_05941.
22. trans-Hex-2-enoyl-CoA <=> (S)-Hydroxyhexanoyl-CoA. (S)-Hydroxyhexanoyl-CoA <=> trans-Hex-2-enoyl-CoA + H2O (R04749, EC 4.2.1.17). Catalysed by enoyl-CoA hydratase: FPSE_01090, FPSE_07625, FPSE_08414.
23. (S)-Hydroxyhexanoyl-CoA <=> 3-Oxohexanoyl-CoA. (S)-Hydroxyhexanoyl-CoA + NAD+ <=> 3-Oxohexanoyl-CoA + NADH + H+ (R04748, EC 1.1.1.35). Catalysed by 3-hydroxyacyl-CoA dehydrogenase: FPSE_08132.
24. 3-Oxohexanoyl-CoA <=> Butanoyl-CoA + Acetyl-CoA. Acetyl-CoA + Butanoyl-CoA <=> CoA + 3-Oxohexanoyl-CoA (R01177, EC 2.3.1.16, 2.3.1.9). Catalysed by acetyl-CoA C-acetyltransferase: FPSE_09719, FPSE_11308; acetyl-CoA acyltransferase 1: FPSE_08745, FPSE_09520, FPSE_10745.
25. Butanoyl-CoA <=> Crotonoyl-CoA. Butanoyl-CoA + FAD <=> FADH2 + Crotonoyl-CoA (R01175, EC 1.3.3.6, 1.3.8.7). Catalysed by acyl-CoA oxidase: FPSE_03840; acyl-CoA dehydrogenase: FPSE_06537, FPSE_12425; short-chain 2-methylacyl-CoA dehydrogenase: FPSE_05941.
26. Crotonoyl-CoA <=> (S)-3-Hydroxybutanoyl-CoA. (S)-3-Hydroxybutanoyl-CoA <=> Crotonoyl-CoA + H2O (R03026, EC 4.2.1.17). Catalysed by enoyl-CoA hydratase: FPSE_01090, FPSE_07625, FPSE_08414.
27. (S)-3-Hydroxybutanoyl-CoA <=> Acetoacetyl-CoA. (S)-3-Hydroxybutanoyl-CoA + NAD+ <=> Acetoacetyl-CoA + NADH + H+ (R01975, EC 1.1.1.35). Catalysed by 3-hydroxyacyl-CoA dehydrogenase: FPSE_08132.
28. Acetoacetyl-CoA <=> Acetyl-CoA. 2 Acetyl-CoA <=> CoA + Acetoacetyl-CoA (R00238, EC 2.3.1.16, 2.3.1.9). Catalysed by acetyl-CoA C-acetyltransferase: FPSE_09719, FPSE_11308; acetyl-CoA acyltransferase 1: FPSE_08745, FPSE_09520, FPSE_10745.

[Fatty acid biosynthesis, initiation (module M00082, complete in this genome)]
1. Acetyl-CoA => Malonyl-CoA. ATP + Acetyl-CoA + HCO3- <=> ADP + Orthophosphate + Malonyl-CoA (R00742, EC 6.4.1.2). Catalysed by acetyl-CoA carboxylase / biotin carboxylase 1: FPSE_01674.
2. Malonyl-CoA => Malonyl-[acyl-carrier protein]. Malonyl-CoA + Acyl-carrier protein <=> CoA + Malonyl-[acyl-carrier protein] (R01626, EC 2.3.1.39, 2.3.1.86). Catalysed by [acyl-carrier-protein] S-malonyltransferase: FPSE_03860; fatty acid synthase subunit beta, fungi type: FPSE_07168, FPSE_07818.
3. From the substrate of step 1: Acetyl-CoA => Acetyl-[acyl-carrier protein]. Acetyl-CoA + Acyl-carrier protein <=> CoA + Acetyl-[acyl-carrier protein] (R01624, EC 2.3.1.86). Catalysed by fatty acid synthase subunit beta, fungi type: FPSE_07168, FPSE_07818.
4. Acetyl-[acyl-carrier protein] + Malonyl-[acyl-carrier protein] => Acetoacetyl-[acp]. Reaction R04355 (FPSE_07169, FPSE_07819, KSA1), as in step 1 of module M00083.

[Fatty acid elongation in mitochondria (module M00085, partly present)]
1. Acyl-CoA + Acetyl-CoA => 3-Oxoacyl-CoA. Reaction R00391. No gene is listed for this step.
2. 3-Oxoacyl-CoA => (3S)-3-Hydroxyacyl-CoA. (3S)-3-Hydroxyacyl-CoA + NAD+ <=> 3-Oxoacyl-CoA + NADH + H+ (R01778, EC 1.1.1.35). Catalysed by 3-hydroxyacyl-CoA dehydrogenase: FPSE_08132.
3. (3S)-3-Hydroxyacyl-CoA => trans-2,3-Dehydroacyl-CoA. (3S)-3-Hydroxyacyl-CoA <=> trans-2,3-Dehydroacyl-CoA + H2O (R02685, EC 4.2.1.17). Catalysed by enoyl-CoA hydratase: FPSE_01090, FPSE_07625, FPSE_08414.
4. trans-2,3-Dehydroacyl-CoA => Acyl-CoA. Acyl-CoA + NADP+ <=> trans-2,3-Dehydroacyl-CoA + NADPH + H+ (R07162, EC 1.3.1.38). Catalysed by mitochondrial enoyl-[acyl-carrier protein] reductase / trans-2-enoyl-CoA reductase: FPSE_10171.
5. From the substrate of step 1: Butanoyl-CoA + Acetyl-CoA <=> 3-Oxohexanoyl-CoA. Reaction R01177 (FPSE_09719, FPSE_11308, FPSE_08745, FPSE_09520, FPSE_10745), as in step 24 of module M00087.
6. 3-Oxohexanoyl-CoA <=> (S)-Hydroxyhexanoyl-CoA. Reaction R04748 (FPSE_08132), as in step 23 of module M00087.
7. (S)-Hydroxyhexanoyl-CoA <=> trans-Hex-2-enoyl-CoA. Reaction R04749 (FPSE_01090, FPSE_07625, FPSE_08414), as in step 22 of module M00087.
8. trans-Hex-2-enoyl-CoA => Hexanoyl-CoA. trans-Hex-2-enoyl-CoA + NADPH + H+ <=> Hexanoyl-CoA + NADP+ (R06985, EC 1.3.1.38). Catalysed by mitochondrial enoyl-[acyl-carrier protein] reductase / trans-2-enoyl-CoA reductase: FPSE_10171.
9. Hexanoyl-CoA + Acetyl-CoA <=> 3-Oxooctanoyl-CoA. Reaction R04747 (FPSE_08745, FPSE_09520, FPSE_10745), as in step 20 of module M00087.
10. 3-Oxooctanoyl-CoA <=> (S)-3-Hydroxyoctanoyl-CoA. Reaction R04745 (FPSE_08132), as in step 19 of module M00087.
11. (S)-3-Hydroxyoctanoyl-CoA <=> trans-Oct-2-enoyl-CoA. Reaction R04746 (FPSE_01090, FPSE_07625, FPSE_08414), as in step 18 of module M00087.
12. trans-Oct-2-enoyl-CoA => Octanoyl-CoA. Octanoyl-CoA + NADP+ <=> trans-Oct-2-enoyl-CoA + NADPH + H+ (R03776, EC 1.3.1.38). Catalysed by mitochondrial enoyl-[acyl-carrier protein] reductase / trans-2-enoyl-CoA reductase: FPSE_10171.
13. Octanoyl-CoA + Acetyl-CoA <=> 3-Oxodecanoyl-CoA. Reaction R03778 (FPSE_08745, FPSE_09520, FPSE_10745), as in step 16 of module M00087.
14. 3-Oxodecanoyl-CoA <=> (S)-Hydroxydecanoyl-CoA. Reaction R04743 (FPSE_08132), as in step 15 of module M00087.
15. (S)-Hydroxydecanoyl-CoA <=> trans-Dec-2-enoyl-CoA. Reaction R04744 (FPSE_01090, FPSE_07625, FPSE_08414), as in step 14 of module M00087.
16. trans-Dec-2-enoyl-CoA => Decanoyl-CoA. Decanoyl-CoA + NADP+ <=> trans-Dec-2-enoyl-CoA + NADPH + H+ (R04753, EC 1.3.1.38). Catalysed by mitochondrial enoyl-[acyl-carrier protein] reductase / trans-2-enoyl-CoA reductase: FPSE_10171.
17. Decanoyl-CoA + Acetyl-CoA <=> 3-Oxododecanoyl-CoA. Reaction R04742 (FPSE_08745, FPSE_09520, FPSE_10745), as in step 12 of module M00087.
18. 3-Oxododecanoyl-CoA <=> (S)-3-Hydroxydodecanoyl-CoA. Reaction R04741 (FPSE_08132), as in step 11 of module M00087.
19. (S)-3-Hydroxydodecanoyl-CoA <=> 2-trans-Dodecenoyl-CoA. Reaction R04170 (FPSE_01090, FPSE_07625, FPSE_08414), as in step 10 of module M00087.
20. 2-trans-Dodecenoyl-CoA => Lauroyl-CoA. Lauroyl-CoA + NADP+ <=> 2-trans-Dodecenoyl-CoA + NADPH + H+ (R03856, EC 1.3.1.38). Catalysed by mitochondrial enoyl-[acyl-carrier protein] reductase / trans-2-enoyl-CoA reductase: FPSE_10171.
21. Lauroyl-CoA + Acetyl-CoA <=> 3-Oxotetradecanoyl-CoA. Reaction R03858 (FPSE_08745, FPSE_09520, FPSE_10745), as in step 8 of module M00087.
22. 3-Oxotetradecanoyl-CoA <=> (S)-3-Hydroxytetradecanoyl-CoA. Reaction R04739 (FPSE_08132), as in step 7 of module M00087.
23. (S)-3-Hydroxytetradecanoyl-CoA <=> trans-Tetradec-2-enoyl-CoA. Reaction R04740 (FPSE_01090, FPSE_07625, FPSE_08414), as in step 6 of module M00087.
24. trans-Tetradec-2-enoyl-CoA => Tetradecanoyl-CoA. Tetradecanoyl-CoA + NADP+ <=> trans-Tetradec-2-enoyl-CoA + NADPH + H+ (R03989, EC 1.3.1.38). Catalysed by mitochondrial enoyl-[acyl-carrier protein] reductase / trans-2-enoyl-CoA reductase: FPSE_10171.
25. Tetradecanoyl-CoA + Acetyl-CoA <=> 3-Oxopalmitoyl-CoA. Reaction R03991 (FPSE_08745, FPSE_09520, FPSE_10745), as in step 4 of module M00087.
26. 3-Oxopalmitoyl-CoA <=> (S)-3-Hydroxyhexadecanoyl-CoA. Reaction R04737 (FPSE_08132), as in step 3 of module M00087.
27. (S)-3-Hydroxyhexadecanoyl-CoA <=> trans-Hexadec-2-enoyl-CoA. Reaction R04738 (FPSE_01090, FPSE_07625, FPSE_08414), as in step 2 of module M00087.
28. trans-Hexadec-2-enoyl-CoA => Palmitoyl-CoA. Palmitoyl-CoA + NADP+ <=> trans-Hexadec-2-enoyl-CoA + NADPH + H+ (R01278, EC 1.3.1.38). Catalysed by mitochondrial enoyl-[acyl-carrier protein] reductase / trans-2-enoyl-CoA reductase: FPSE_10171.

[beta-Oxidation, peroxisome, VLCFA (module M00861, partly present)]
1. (6Z,9Z,12Z,15Z,18Z,21Z)-Tetracosahexaenoyl-CoA => (2E,6Z,9Z,12Z,15Z,18Z,21Z)-Tetracosaheptaenoyl-CoA. (6Z,9Z,12Z,15Z,18Z,21Z)-Tetracosahexaenoyl-CoA + Oxygen <=> (2E,6Z,9Z,12Z,15Z,18Z,21Z)-Tetracosaheptaenoyl-CoA + Hydrogen peroxide (R07934, EC 1.3.3.6). Catalysed by acyl-CoA oxidase: FPSE_03840.
2. (2E,6Z,9Z,12Z,15Z,18Z,21Z)-Tetracosaheptaenoyl-CoA => (3R,6Z,9Z,12Z,15Z,18Z,21Z)-3-Hydroxytetracosahexaenoyl-CoA. Reaction R07935. No gene is listed for this step.
3. (3R,6Z,9Z,12Z,15Z,18Z,21Z)-3-Hydroxytetracosahexaenoyl-CoA => (6Z,9Z,12Z,15Z,18Z,21Z)-3-Oxotetracosahexaenoyl-CoA. Reaction R07936. No gene is listed for this step.
4. (6Z,9Z,12Z,15Z,18Z,21Z)-3-Oxotetracosahexaenoyl-CoA => (4Z,7Z,10Z,13Z,16Z,19Z)-Docosahexaenoyl-CoA. (4Z,7Z,10Z,13Z,16Z,19Z)-Docosahexaenoyl-CoA + Acetyl-CoA <=> CoA + (6Z,9Z,12Z,15Z,18Z,21Z)-3-Oxotetracosahexaenoyl-CoA (R07937, EC 2.3.1.16, 2.3.1.176). Catalysed by acetyl-CoA acyltransferase 1: FPSE_08745, FPSE_09520, FPSE_10745; sterol carrier protein 2: FPSE_09851.
5. New starting compound: (6Z,9Z,12Z,15Z,18Z)-Tetracosapentaenoyl-CoA => (2E,6Z,9Z,12Z,15Z,18Z)-Tetracosahexaenoyl-CoA. (6Z,9Z,12Z,15Z,18Z)-Tetracosapentaenoyl-CoA + Oxygen <=> (2E,6Z,9Z,12Z,15Z,18Z)-Tetracosahexaenoyl-CoA + Hydrogen peroxide (R07950, EC 1.3.3.6). Catalysed by acyl-CoA oxidase: FPSE_03840.
6. (2E,6Z,9Z,12Z,15Z,18Z)-Tetracosahexaenoyl-CoA => (3R,6Z,9Z,12Z,15Z,18Z)-3-Hydroxytetracosapentaenoyl-CoA. Reaction R07951. No gene is listed for this step.
7. (3R,6Z,9Z,12Z,15Z,18Z)-3-Hydroxytetracosapentaenoyl-CoA => (6Z,9Z,12Z,15Z,18Z)-3-Oxotetracosapentaenoyl-CoA. Reaction R07952. No gene is listed for this step.
8. (6Z,9Z,12Z,15Z,18Z)-3-Oxotetracosapentaenoyl-CoA => (4Z,7Z,10Z,13Z,16Z)-Docosapentaenoyl-CoA. (4Z,7Z,10Z,13Z,16Z)-Docosapentaenoyl-CoA + Acetyl-CoA <=> CoA + (6Z,9Z,12Z,15Z,18Z)-3-Oxotetracosapentaenoyl-CoA (R07953, EC 2.3.1.16, 2.3.1.176). Catalysed by acetyl-CoA acyltransferase 1: FPSE_08745, FPSE_09520, FPSE_10745; sterol carrier protein 2: FPSE_09851.

[Further reactions]
* Hexadecanoic acid => Palmitoyl-CoA. ATP + Hexadecanoic acid + CoA <=> AMP + Palmitoyl-CoA + Diphosphate (R01280, EC 6.2.1.3). Catalysed by long-chain-fatty-acid---CoA ligase: FPSE_04694, FPSE_06422, FPSE_08535.
* Hexadecanoyl-[acp] => 3-Oxostearoyl-[acp]. Hexadecanoyl-[acp] + Malonyl-[acyl-carrier protein] <=> 3-Oxostearoyl-[acp] + Acyl-carrier protein + CO2 (R07762, EC 2.3.1.179, 2.3.1.199). Catalysed by 3-oxoacyl-[acyl-carrier-protein] synthase II: KSA1; fatty acid elongase 3: FPSE_04157.
* 3-Oxostearoyl-[acp] => (3R)-3-Hydroxyoctadecanoyl-[acyl-carrier protein]. 3-Oxostearoyl-[acp] + NADPH + H+ <=> (3R)-3-Hydroxyoctadecanoyl-[acyl-carrier protein] + NADP+ (R07763, EC 1.1.1.100). Catalysed by 3-oxoacyl-[acyl-carrier protein] reductase: FPSE_02819, FPSE_02943, FPSE_05233, FPSE_06645, FPSE_10111, FPSE_11237.
* Hexadecanoyl-[acp] => Palmitoyl-CoA. Hexadecanoyl-[acp] + CoA <=> Palmitoyl-CoA + Acyl-carrier protein (R10700, EC 2.3.1.86). Catalysed by fatty acid synthase subunit beta, fungi type: FPSE_07168, FPSE_07818.
* Palmitoyl-CoA => Hexadecanoic acid. Palmitoyl-CoA + H2O <=> CoA + Hexadecanoic acid (R01274, EC 3.1.2.22). Catalysed by palmitoyl-protein thioesterase: FPSE_04854.
* Palmitoyl-CoA => 3-Oxostearoyl-CoA. Malonyl-CoA + Palmitoyl-CoA <=> 3-Oxostearoyl-CoA + CoA + CO2 (R07758, EC 2.3.1.199). Catalysed by fatty acid elongase 3: FPSE_04157.
* 3-Oxostearoyl-CoA => 3-Hydroxyoctadecanoyl-CoA. 3-Oxostearoyl-CoA + NADPH + H+ <=> 3-Hydroxyoctadecanoyl-CoA + NADP+ (R07759, EC 1.1.1.330). Catalysed by 17beta-estradiol 17-dehydrogenase / very-long-chain 3-oxoacyl-CoA reductase: FPSE_06268.
* 3-Hydroxyoctadecanoyl-CoA => (2E)-Octadecenoyl-CoA. 3-Hydroxyoctadecanoyl-CoA <=> (2E)-Octadecenoyl-CoA + H2O (R07760, EC 4.2.1.134). Catalysed by very-long-chain (3R)-3-hydroxyacyl-CoA dehydratase: FPSE_01073, FPSE_04001.
* (2E)-Octadecenoyl-CoA => Stearoyl-CoA. (2E)-Octadecenoyl-CoA + NADPH + H+ <=> Stearoyl-CoA + NADP+ (R07761, EC 1.3.1.93). Catalysed by very-long-chain enoyl-CoA reductase: FPSE_06407.
* Links Stearoyl-CoA and Oleoyl-CoA. Stearoyl-CoA + 2 Ferrocytochrome b5 + Oxygen + 2 H+ <=> Oleoyl-CoA + 2 Ferricytochrome b5 + 2 H2O (R02222, EC 1.14.19.1). Catalysed by stearoyl-CoA desaturase (Delta-9 desaturase): FPSE_02541.
* Links Oleoyl-CoA and Linoleoyl-CoA. Oleoyl-CoA + 2 Ferrocytochrome b5 + Oxygen + 2 H+ <=> Linoleoyl-CoA + 2 Ferricytochrome b5 + 2 H2O (R11043, EC 1.14.19.6). Catalysed by omega-6 fatty acid desaturase / acyl-lipid omega-6 desaturase (Delta-12 desaturase): FPSE_04515.
* Linoleoyl-CoA => (9Z,12Z,15Z)-Octadecatrienoyl-CoA. Linoleoyl-CoA + 2 Ferrocytochrome b5 + Oxygen + 2 H+ <=> (9Z,12Z,15Z)-Octadecatrienoyl-CoA + 2 Ferricytochrome b5 + 2 H2O (R12205, EC 1.14.19.-). Catalysed by bifunctional Delta-12/omega-3 fatty acid desaturase: FPSE_11043.
* Malonate => Malonyl-CoA. ATP + Malonate + CoA <=> AMP + Diphosphate + Malonyl-CoA (R12300, EC 6.2.1.76, 6.2.1.-). Catalysed by malonyl-CoA/methylmalonyl-CoA synthetase: FPSE_03824, FPSE_04366, FPSE_07026, FPSE_07971, FPSE_10115.

[Modules complete in this genome]
* beta-Oxidation, acyl-CoA synthesis (M00086)
* Fatty acid elongation in endoplasmic reticulum (M00415)
* Fatty acid biosynthesis, initiation (M00082)
* Fatty acid biosynthesis, elongation (M00083)
* beta-Oxidation (M00087)
